One subsystem of GCA_000011065.1 (dienerlab/2026_strain_course), a genome-scale metabolic model of an organism or community that the file does not name: 9 reactions and 16 genes.

1. Lactose galactohydrolase, EC 3.2.1.108
   H2O + LACT → D-Glucose + Galactose  (cytosol)
   Genes: AE015928_1_1015 or AE015928_1_1024 or AE015928_1_1025 or AE015928_1_1667 or AE015928_1_2249 or AE015928_1_2734 or AE015928_1_297 or AE015928_1_3257 or AE015928_1_3377 or AE015928_1_3425 or AE015928_1_3747 or AE015928_1_4155 or AE015928_1_4261 or AE015928_1_4353 or AE015928_1_4784

2. ATP phosphohydrolase (disaccharide-importing), EC 7.5.2.1
   H2O [cytosol] + ATP [cytosol] + Amylotriose [extracellular space] → H+ [cytosol] + ADP [cytosol] + Phosphate [cytosol] + Amylotriose [cytosol]
   Genes: AE015928_1_1326

3. ATP phosphohydrolase (disaccharide-importing), EC 3.6.3.18
   H2O [cytosol] + ATP [cytosol] + TRHL [extracellular space] → H+ [cytosol] + ADP [cytosol] + Phosphate [cytosol] + TRHL [cytosol]
   Genes: AE015928_1_1326

4. Lactose galactohydrolase, EC 3.2.1.108
   H2O + beta-Lactose → beta-D-Glucose + beta D-Galactose  (cytosol)
   Genes: AE015928_1_1024 or AE015928_1_1025 or AE015928_1_1667 or AE015928_1_2249 or AE015928_1_297 or AE015928_1_3257 or AE015928_1_3377 or AE015928_1_3425 or AE015928_1_3747 or AE015928_1_4155 or AE015928_1_4261 or AE015928_1_4353

5. Lactose galactohydrolase, EC 3.2.1.108
   H2O + LACT → Galactose + ALPHA-D-GLUCOSE  (cytosol)
   Genes: AE015928_1_1015 or AE015928_1_1024 or AE015928_1_1025 or AE015928_1_1667 or AE015928_1_2249 or AE015928_1_2734 or AE015928_1_297 or AE015928_1_3257 or AE015928_1_3377 or AE015928_1_3425 or AE015928_1_3747 or AE015928_1_4155 or AE015928_1_4261 or AE015928_1_4353 or AE015928_1_4784

6. Lactose galactohydrolase, EC 3.2.1.108
   H2O + LACT → beta D-Galactose + ALPHA-D-GLUCOSE  (cytosol)
   Genes: AE015928_1_1024 or AE015928_1_1025 or AE015928_1_1667 or AE015928_1_2249 or AE015928_1_297 or AE015928_1_3257 or AE015928_1_3377 or AE015928_1_3425 or AE015928_1_3747 or AE015928_1_4155 or AE015928_1_4261 or AE015928_1_4353

7. Lactase, EC 3.2.1.108
   H2O + LACT → beta-D-Glucose + beta D-Galactose  (cytosol)
   Genes: AE015928_1_1024 or AE015928_1_1025 or AE015928_1_1667 or AE015928_1_2249 or AE015928_1_297 or AE015928_1_3257 or AE015928_1_3377 or AE015928_1_3425 or AE015928_1_3747 or AE015928_1_4155 or AE015928_1_4261 or AE015928_1_4353

8. ATP phosphohydrolase (disaccharide-importing), EC 3.6.3.18
   H2O [cytosol] + ATP [cytosol] + Stachyose [extracellular space] → H+ [cytosol] + ADP [cytosol] + Phosphate [cytosol] + Stachyose [cytosol]
   Genes: AE015928_1_1326

9. Lactose galactohydrolase, EC 3.2.1.108
   H2O + beta-Lactose → D-Glucose + Galactose  (cytosol)
   Genes: AE015928_1_1024 or AE015928_1_1025 or AE015928_1_1667 or AE015928_1_2249 or AE015928_1_297 or AE015928_1_3257 or AE015928_1_3377 or AE015928_1_3425 or AE015928_1_3747 or AE015928_1_4155 or AE015928_1_4261 or AE015928_1_4353

Genes: AE015928_1_1015, AE015928_1_1024, AE015928_1_1025, AE015928_1_1667, AE015928_1_2249, AE015928_1_2734, AE015928_1_297, AE015928_1_3257, AE015928_1_3377, AE015928_1_3425, AE015928_1_3747, AE015928_1_4155, AE015928_1_4261, AE015928_1_4353, AE015928_1_4784, AE015928_1_1326

Subsystem: LNT-DEGRADATION